blankName (saracardoso/Metabolic_Models): Transport reactions (part 5 of 22)
Organism: Homo sapiens
4034 reactions and 586 genes.

- citrulline [extracellular] + leucine [cytosol] → citrulline [cytosol] + leucine [extracellular]. MAR05980, encoded by SLC7A9 and SLC7A6 and SLC3A1. PMID 14770309, 14770310. MetaNetX MNXR105974. Closed in the default model.
- citrulline [cytosol] + leucine [extracellular] + Na+ [extracellular] → citrulline [extracellular] + leucine [cytosol] + Na+ [cytosol]. MAR05876, encoded by SLC7A6. PMID 14770309, 14770310. MetaNetX MNXR105872. Closed in the default model.
- citrulline [extracellular] + proline [cytosol] → citrulline [cytosol] + proline [extracellular]. MAR05981, encoded by SLC7A9 and SLC7A6 and SLC3A1. PMID 14770309, 14770310. MetaNetX MNXR105975. Closed in the default model.
- citrulline [cytosol] + Na+ [extracellular] + proline [extracellular] → citrulline [extracellular] + Na+ [cytosol] + proline [cytosol]. MAR05881, encoded by SLC7A6. PMID 14770309, 14770310. MetaNetX MNXR105877. Closed in the default model.
- citrulline [extracellular] + valine [cytosol] → citrulline [cytosol] + valine [extracellular]. MAR05983, encoded by SLC7A9 and SLC7A6 and SLC3A1. PMID 14770309, 14770310. MetaNetX MNXR105977. Closed in the default model.
- citrulline [cytosol] + Na+ [extracellular] + valine [extracellular] → citrulline [extracellular] + Na+ [cytosol] + valine [cytosol]. MAR05891, encoded by SLC7A6. PMID 14770309, 14770310. MetaNetX MNXR105887. Closed in the default model.
- citrulline [extracellular] + threonine [cytosol] → citrulline [cytosol] + threonine [extracellular]. MAR05984, encoded by SLC7A9 and SLC7A6 and SLC3A1. PMID 14770309, 14770310. MetaNetX MNXR105978. Closed in the default model.
- citrulline [cytosol] + Na+ [extracellular] + threonine [extracellular] → citrulline [extracellular] + Na+ [cytosol] + threonine [cytosol]. MAR05896, encoded by SLC7A6. PMID 14770309, 14770310. MetaNetX MNXR105892. Closed in the default model.
- citrulline [extracellular] + homoserine [cytosol] → citrulline [cytosol] + homoserine [extracellular]. MAR05985, encoded by SLC7A9 and SLC7A6 and SLC3A1. PMID 14770309, 14770310. MetaNetX MNXR105979. Closed in the default model.
- citrulline [cytosol] + homoserine [extracellular] + Na+ [extracellular] → citrulline [extracellular] + homoserine [cytosol] + Na+ [cytosol]. MAR05901, encoded by SLC7A6. PMID 14770309, 14770310. MetaNetX MNXR105897. Closed in the default model.
- citrulline [extracellular] + isoleucine [cytosol] → citrulline [cytosol] + isoleucine [extracellular]. MAR05986, encoded by SLC7A9 and SLC7A6 and SLC3A1. PMID 14770309, 14770310. MetaNetX MNXR105980. Closed in the default model.
- citrulline [cytosol] + isoleucine [extracellular] + Na+ [extracellular] → citrulline [extracellular] + isoleucine [cytosol] + Na+ [cytosol]. MAR05906, encoded by SLC7A6. PMID 14770309, 14770310. MetaNetX MNXR105902. Closed in the default model.
- isoleucine [cytosol] → isoleucine [extracellular]. MAR05092, encoded by (SLC7A8 and SLC3A2) or SLC7A2 or SLC7A5 or SLC36A1 or SLC7A1 or SLC43A1 or SLC7A7 or SLC7A3 or SLC43A2. PMID 12930836, 16288981, 911815, 10049700, 10574970, 11389679, 11557028, 11564694, 12824232, 14574404. MetaNetX MNXR100824. Closed in the default model.
- isoleucine [extracellular] + Na+ [extracellular] → isoleucine [cytosol] + Na+ [cytosol]. MAR05316, encoded by SLC6A15 or SLC6A19 or SLC6A14. PMID 12930836, 17322374. MetaNetX MNXR100823. Closed in the default model.
- glycine [cytosol] + isoleucine [extracellular] ⇌ glycine [extracellular] + isoleucine [cytosol]. MAR05472, encoded by SLC7A5. PMID 14770309, 14770310. MetaNetX MNXR105515.
- glycine [extracellular] + Na+ [extracellular] → glycine [cytosol] + Na+ [cytosol]. MAR05320, encoded by SLC38A1 or SLC38A2 or SLC38A4 or SLC6A19 or SLC6A14. PMID 12845534, 10823827, 11452978, 15632147. MetaNetX MNXR100351. Closed in the default model.
- glycine [cytosol] + serine [extracellular] → glycine [extracellular] + serine [cytosol]. MAR05460, encoded by SLC7A5 or SLC7A10 or SLC3A2. PMID 14770309, 14770310. MetaNetX MNXR104342. Closed in the default model.
- glycine [cytosol] + tryptophan [extracellular] ⇌ glycine [extracellular] + tryptophan [cytosol]. MAR05462, encoded by SLC7A5. PMID 14770309, 14770310. MetaNetX MNXR105507.
- glycine [cytosol] + phenylalanine [extracellular] ⇌ glycine [extracellular] + phenylalanine [cytosol]. MAR05463, encoded by SLC7A5. PMID 14770309, 14770310. MetaNetX MNXR105508.
- glycine [cytosol] + tyrosine [extracellular] ⇌ glycine [extracellular] + tyrosine [cytosol]. MAR05464, encoded by SLC7A5. PMID 14770309, 14770310. MetaNetX MNXR105509.
- glycine [cytosol] + leucine [extracellular] ⇌ glycine [extracellular] + leucine [cytosol]. MAR05466, encoded by SLC7A5. PMID 14770309, 14770310. MetaNetX MNXR105510.
- glycine [cytosol] + proline [extracellular] ⇌ glycine [extracellular] + proline [cytosol]. MAR05467, encoded by SLC7A5. PMID 14770309, 14770310. MetaNetX MNXR105511.
- glycine [cytosol] + valine [extracellular] ⇌ glycine [extracellular] + valine [cytosol]. MAR05469, encoded by SLC7A5. PMID 14770309, 14770310. MetaNetX MNXR105513.
- glycine [cytosol] + homoserine [extracellular] ⇌ glycine [extracellular] + homoserine [cytosol]. MAR05471, encoded by SLC7A5. PMID 14770309, 14770310. MetaNetX MNXR105514.
- glutamine [cytosol] + glycine [extracellular] + Na+ [extracellular] → glutamine [extracellular] + glycine [cytosol] + Na+ [cytosol]. MAR05588, encoded by SLC7A6 or SLC7A5. PMID 14770309, 14770310. MetaNetX MNXR105615.
- glutamine [cytosol] + leucine [extracellular] ⇌ glutamine [extracellular] + leucine [cytosol]. MAR05493, encoded by SLC7A5. PMID 14770309, 14770310. MetaNetX MNXR105533.
- glutamine [cytosol] + proline [extracellular] ⇌ glutamine [extracellular] + proline [cytosol]. MAR05494, encoded by SLC7A5. PMID 14770309, 14770310. MetaNetX MNXR105534.
- glutamine [cytosol] + valine [extracellular] ⇌ glutamine [extracellular] + valine [cytosol]. MAR05496, encoded by SLC7A5. PMID 14770309, 14770310. MetaNetX MNXR105536.
- glutamine [cytosol] + homoserine [extracellular] ⇌ glutamine [extracellular] + homoserine [cytosol]. MAR05498, encoded by SLC7A5. PMID 14770309, 14770310. MetaNetX MNXR105537.
- glutamine [cytosol] + isoleucine [extracellular] ⇌ glutamine [extracellular] + isoleucine [cytosol]. MAR05499, encoded by SLC7A5. PMID 14770309, 14770310. MetaNetX MNXR105538.
- glutamine [extracellular] + glycine [cytosol] + Na+ [extracellular] → glutamine [cytosol] + glycine [extracellular] + Na+ [cytosol]. MAR05617, encoded by SLC7A6 or SLC7A5. PMID 14770309, 14770310. MetaNetX MNXR105639.
- glutamine [cytosol] + threonine [extracellular] → glutamine [extracellular] + threonine [cytosol]. MAR05497, encoded by SLC7A5 or SLC7A10 or SLC3A2. PMID 14770309, 14770310. MetaNetX MNXR104840. Closed in the default model.
- glutamine [extracellular] + Na+ [extracellular] + serine [cytosol] → glutamine [cytosol] + Na+ [cytosol] + serine [extracellular]. MAR05619, encoded by SLC7A6 or SLC1A5. PMID 14770309, 14770310. MetaNetX MNXR100251.
- glutamine [cytosol] + Na+ [extracellular] + serine [extracellular] → glutamine [extracellular] + Na+ [cytosol] + serine [cytosol]. MAR05634, encoded by SLC7A6 or SLC1A5. PMID 14770309, 14770310. MetaNetX MNXR104340.
- glutamine [extracellular] + methionine [cytosol] + Na+ [extracellular] → glutamine [cytosol] + methionine [extracellular] + Na+ [cytosol]. MAR05620, encoded by SLC7A6 or SLC7A5. PMID 14770309, 14770310. MetaNetX MNXR105640.
- glutamine [cytosol] + methionine [extracellular] + Na+ [extracellular] → glutamine [extracellular] + methionine [cytosol] + Na+ [cytosol]. MAR05649, encoded by SLC7A6 or SLC7A5. PMID 14770309, 14770310. MetaNetX MNXR105661.
- glutamine [extracellular] + Na+ [extracellular] + tryptophan [cytosol] → glutamine [cytosol] + Na+ [cytosol] + tryptophan [extracellular]. MAR05621, encoded by SLC7A6 or SLC7A5. PMID 14770309, 14770310. MetaNetX MNXR105641.
- glutamine [cytosol] + Na+ [extracellular] + tryptophan [extracellular] → glutamine [extracellular] + Na+ [cytosol] + tryptophan [cytosol]. MAR05664, encoded by SLC7A6 or SLC7A5. PMID 14770309, 14770310. MetaNetX MNXR105676.
- glutamine [extracellular] + Na+ [extracellular] + phenylalanine [cytosol] → glutamine [cytosol] + Na+ [cytosol] + phenylalanine [extracellular]. MAR05622, encoded by SLC7A6 or SLC7A5. PMID 14770309, 14770310. MetaNetX MNXR105642.
- glutamine [cytosol] + Na+ [extracellular] + phenylalanine [extracellular] → glutamine [extracellular] + Na+ [cytosol] + phenylalanine [cytosol]. MAR05679, encoded by SLC7A6. PMID 14770309, 14770310. MetaNetX MNXR105691. Closed in the default model.
- glutamine [extracellular] + Na+ [extracellular] + tyrosine [cytosol] → glutamine [cytosol] + Na+ [cytosol] + tyrosine [extracellular]. MAR05623, encoded by SLC7A6 or SLC7A5. PMID 14770309, 14770310. MetaNetX MNXR105643.
- glutamine [cytosol] + Na+ [extracellular] + tyrosine [extracellular] → glutamine [extracellular] + Na+ [cytosol] + tyrosine [cytosol]. MAR05694, encoded by SLC7A6. PMID 14770309, 14770310. MetaNetX MNXR105706. Closed in the default model.
- cysteine [cytosol] + glutamine [extracellular] + Na+ [extracellular] → cysteine [extracellular] + glutamine [cytosol] + Na+ [cytosol]. MAR05624, encoded by SLC7A6 or SLC1A5. PMID 14770309, 14770310. MetaNetX MNXR100249.
- cysteine [cytosol] + valine [extracellular] ⇌ cysteine [extracellular] + valine [cytosol]. MAR05553, encoded by SLC7A5. PMID 14770309, 14770310. MetaNetX MNXR105584.
- cysteine [cytosol] + threonine [extracellular] ⇌ cysteine [extracellular] + threonine [cytosol]. MAR05554, encoded by SLC7A5. PMID 14770309, 14770310. MetaNetX MNXR105585.
- cysteine [cytosol] + homoserine [extracellular] ⇌ cysteine [extracellular] + homoserine [cytosol]. MAR05555, encoded by SLC7A5. PMID 14770309, 14770310. MetaNetX MNXR105586.
- cysteine [cytosol] + isoleucine [extracellular] ⇌ cysteine [extracellular] + isoleucine [cytosol]. MAR05556, encoded by SLC7A5. PMID 14770309, 14770310. MetaNetX MNXR105587.
- cysteine [extracellular] + glycine [cytosol] + Na+ [extracellular] → cysteine [cytosol] + glycine [extracellular] + Na+ [cytosol]. MAR05707, encoded by SLC7A6. PMID 14770309, 14770310. MetaNetX MNXR105719. Closed in the default model.
- cysteine [cytosol] + glycine [extracellular] + Na+ [extracellular] → cysteine [extracellular] + glycine [cytosol] + Na+ [cytosol]. MAR05594, encoded by SLC7A6 or SLC7A5. PMID 14770309, 14770310. MetaNetX MNXR105621.
- cysteine [extracellular] + glutamine [cytosol] + Na+ [extracellular] → cysteine [cytosol] + glutamine [extracellular] + Na+ [cytosol]. MAR05709, encoded by SLC7A6 or SLC1A5 or SLC1A4. PMID 14770309, 14770310. MetaNetX MNXR96998. Closed in the default model.
- cysteine [cytosol] + Na+ [extracellular] + serine [extracellular] → cysteine [extracellular] + Na+ [cytosol] + serine [cytosol]. MAR05639, encoded by SLC7A6 or SLC1A5 or SLC1A4. PMID 14770309, 14770310. MetaNetX MNXR104334. Closed in the default model.
- cysteine [extracellular] + Na+ [extracellular] + serine [cytosol] → cysteine [cytosol] + Na+ [cytosol] + serine [extracellular]. MAR05710, encoded by SLC7A6 or SLC1A5 or SLC1A4. PMID 14770309, 14770310. MetaNetX MNXR97009. Closed in the default model.
- cysteine [cytosol] + methionine [extracellular] + Na+ [extracellular] → cysteine [extracellular] + methionine [cytosol] + Na+ [cytosol]. MAR05654, encoded by SLC7A6 or SLC7A5. PMID 14770309, 14770310. MetaNetX MNXR105666.
- cysteine [extracellular] + methionine [cytosol] + Na+ [extracellular] → cysteine [cytosol] + methionine [extracellular] + Na+ [cytosol]. MAR05711, encoded by SLC7A6. PMID 14770309, 14770310. MetaNetX MNXR105720. Closed in the default model.
- cysteine [cytosol] + Na+ [extracellular] + tryptophan [extracellular] → cysteine [extracellular] + Na+ [cytosol] + tryptophan [cytosol]. MAR05669, encoded by SLC7A6 or SLC7A5. PMID 14770309, 14770310. MetaNetX MNXR105681.
- cysteine [extracellular] + Na+ [extracellular] + tryptophan [cytosol] → cysteine [cytosol] + Na+ [cytosol] + tryptophan [extracellular]. MAR05712, encoded by SLC7A6. PMID 14770309, 14770310. MetaNetX MNXR105721. Closed in the default model.
- cysteine [cytosol] + Na+ [extracellular] + phenylalanine [extracellular] → cysteine [extracellular] + Na+ [cytosol] + phenylalanine [cytosol]. MAR05684, encoded by SLC7A6. PMID 14770309, 14770310. MetaNetX MNXR105696. Closed in the default model.
- cysteine [extracellular] + Na+ [extracellular] + phenylalanine [cytosol] → cysteine [cytosol] + Na+ [cytosol] + phenylalanine [extracellular]. MAR05713, encoded by SLC7A6. PMID 14770309, 14770310. MetaNetX MNXR105722. Closed in the default model.
- cysteine [cytosol] + Na+ [extracellular] + tyrosine [extracellular] → cysteine [extracellular] + Na+ [cytosol] + tyrosine [cytosol]. MAR05699, encoded by SLC7A6. PMID 14770309, 14770310. MetaNetX MNXR105711. Closed in the default model.
- cysteine [extracellular] + Na+ [extracellular] + tyrosine [cytosol] → cysteine [cytosol] + Na+ [cytosol] + tyrosine [extracellular]. MAR05714, encoded by SLC7A6. PMID 14770309, 14770310. MetaNetX MNXR105723. Closed in the default model.
- cysteine [cytosol] + leucine [extracellular] + Na+ [extracellular] → cysteine [extracellular] + leucine [cytosol] + Na+ [cytosol]. MAR05730, encoded by SLC7A6. PMID 14770309, 14770310. MetaNetX MNXR105737. Closed in the default model.
- cysteine [extracellular] + leucine [cytosol] + Na+ [extracellular] → cysteine [cytosol] + leucine [extracellular] + Na+ [cytosol]. MAR05715, encoded by SLC7A6. PMID 14770309, 14770310. MetaNetX MNXR105724. Closed in the default model.
- cysteine [cytosol] + Na+ [extracellular] + proline [extracellular] → cysteine [extracellular] + Na+ [cytosol] + proline [cytosol]. MAR05745, encoded by SLC7A6. PMID 14770309, 14770310. MetaNetX MNXR105752. Closed in the default model.
- cysteine [extracellular] + Na+ [extracellular] + proline [cytosol] → cysteine [cytosol] + Na+ [cytosol] + proline [extracellular]. MAR05716, encoded by SLC7A6. PMID 14770309, 14770310. MetaNetX MNXR105725. Closed in the default model.
- cysteine [cytosol] + Na+ [extracellular] + valine [extracellular] → cysteine [extracellular] + Na+ [cytosol] + valine [cytosol]. MAR05775, encoded by SLC7A6. PMID 14770309, 14770310. MetaNetX MNXR105777. Closed in the default model.
- cysteine [extracellular] + Na+ [extracellular] + valine [cytosol] → cysteine [cytosol] + Na+ [cytosol] + valine [extracellular]. MAR05718, encoded by SLC7A6. PMID 14770309, 14770310. MetaNetX MNXR105726. Closed in the default model.
- cysteine [cytosol] + Na+ [extracellular] + threonine [extracellular] → cysteine [extracellular] + Na+ [cytosol] + threonine [cytosol]. MAR05790, encoded by SLC7A6 or SLC1A5 or SLC1A4. PMID 14770309, 14770310. MetaNetX MNXR104838. Closed in the default model.
- cysteine [extracellular] + Na+ [extracellular] + threonine [cytosol] → cysteine [cytosol] + Na+ [cytosol] + threonine [extracellular]. MAR05719, encoded by SLC7A6 or SLC1A5 or SLC1A4 or SLC7A11. PMID 14770309, 14770310. MetaNetX MNXR97015. Closed in the default model.
- cysteine [cytosol] + homoserine [extracellular] + Na+ [extracellular] → cysteine [extracellular] + homoserine [cytosol] + Na+ [cytosol]. MAR05805, encoded by SLC7A6. PMID 14770309, 14770310. MetaNetX MNXR105802. Closed in the default model.
- cysteine [extracellular] + homoserine [cytosol] + Na+ [extracellular] → cysteine [cytosol] + homoserine [extracellular] + Na+ [cytosol]. MAR05720, encoded by SLC7A6. PMID 14770309, 14770310. MetaNetX MNXR105727. Closed in the default model.
- cysteine [cytosol] + isoleucine [extracellular] + Na+ [extracellular] → cysteine [extracellular] + isoleucine [cytosol] + Na+ [cytosol]. MAR05820, encoded by SLC7A6. PMID 14770309, 14770310. MetaNetX MNXR105817. Closed in the default model.
- cysteine [extracellular] + isoleucine [cytosol] + Na+ [extracellular] → cysteine [cytosol] + isoleucine [extracellular] + Na+ [cytosol]. MAR05721, encoded by SLC7A6. PMID 14770309, 14770310. MetaNetX MNXR105728. Closed in the default model.
- cysteine [cytosol] + lysine [extracellular] → cysteine [extracellular] + lysine [cytosol]. MAR05915, encoded by SLC7A9 and SLC7A6 and SLC3A1. PMID 14770309, 14770310. MetaNetX MNXR105911. Closed in the default model.
- cysteine [extracellular] + lysine [cytosol] + Na+ [extracellular] → cysteine [cytosol] + lysine [extracellular] + Na+ [cytosol]. MAR05867, encoded by SLC7A6. PMID 14770309, 14770310. MetaNetX MNXR105863. Closed in the default model.
- cysteine [cytosol] + ornithine [extracellular] → cysteine [extracellular] + ornithine [cytosol]. MAR05947, encoded by SLC7A9 and SLC7A6 and SLC3A1. PMID 14770309, 14770310. MetaNetX MNXR105942. Closed in the default model.
- cysteine [extracellular] + Na+ [extracellular] + ornithine [cytosol] → cysteine [cytosol] + Na+ [cytosol] + ornithine [extracellular]. MAR05869, encoded by SLC7A6. PMID 14770309, 14770310. MetaNetX MNXR105865. Closed in the default model.
- cysteine [cytosol] + histidine [extracellular] → cysteine [extracellular] + histidine [cytosol]. MAR05963, encoded by SLC7A9 and SLC7A6 and SLC3A1. PMID 14770309, 14770310. MetaNetX MNXR105957. Closed in the default model.
- cysteine [extracellular] + histidine [cytosol] + Na+ [extracellular] → cysteine [cytosol] + histidine [extracellular] + Na+ [cytosol]. MAR05870, encoded by SLC7A6. PMID 14770309, 14770310. MetaNetX MNXR105866. Closed in the default model.
- cysteine [cytosol] → cysteine [mitochondria]. MAR05121, no gene assigned. PMID 911815, 12930836, 16288981. MetaNetX MNXR97029.
- cysteine [extracellular] + H+ [cytosol] + Na+ [extracellular] ⇌ cysteine [cytosol] + H+ [extracellular] + Na+ [cytosol]. Transport of L-Cysteine with Symport of Sodium And Antiport of Proton by Snat5 Transporter, encoded by SLC38A5. PMID 12845534, 4652039, 18195088. MetaNetX MNXR97010.
- histidine [extracellular] + Na+ [extracellular] → histidine [cytosol] + Na+ [cytosol]. MAR05333, encoded by SLC38A2 or SLC38A4 or SLC6A14. PMID 10823827, 12845534. MetaNetX MNXR100646. Closed in the default model.
- histidine [cytosol] → histidine [extracellular]. MAR05070, encoded by (SLC7A8 and SLC3A2) or SLC7A2 or SLC7A5 or SLC36A1 or SLC7A1 or SLC43A1 or SLC7A7 or SLC7A3 or SLC43A2. PMID 14770310, 11004451, 15465786, 16082501, 17466261, 7718542, 10049700, 10072483, 10391915, 10574970, 11311135, 11389679, 11557028, 11564694, 11742812, 11827462, 12117417, 12824232, 14574404, 7690540, 9751058, 9759917, 12883891, 16288981, 1904693, 4424190, 6432599, 9868191. MetaNetX MNXR100649. Closed in the default model.
- H+ [cytosol] + histidine [extracellular] + 2 Na+ [extracellular] → H+ [extracellular] + histidine [cytosol] + 2 Na+ [cytosol]. MAR05335, encoded by SLC38A3. MetaNetX MNXR100648. Closed in the default model.
- histidine [cytosol] + lysine [extracellular] ⇌ histidine [extracellular] + lysine [cytosol]. MAR05580, encoded by SLC7A6 or SLC7A5. PMID 14770309, 14770310. MetaNetX MNXR105608.
- histidine [cytosol] + ornithine [extracellular] ⇌ histidine [extracellular] + ornithine [cytosol]. MAR05585, encoded by SLC7A6 or SLC7A5. PMID 14770309, 14770310. MetaNetX MNXR105612.
- glycine [cytosol] + histidine [extracellular] → glycine [extracellular] + histidine [cytosol]. MAR05955, encoded by SLC7A9 and SLC7A6 and SLC3A1. PMID 14770309, 14770310. MetaNetX MNXR105949. Closed in the default model.
- glycine [extracellular] + Na+ [extracellular] + serine [cytosol] → glycine [cytosol] + Na+ [cytosol] + serine [extracellular]. MAR05589, encoded by SLC7A6 or SLC7A5. PMID 14770309, 14770310. MetaNetX MNXR105616.
- glycine [cytosol] + threonine [extracellular] → glycine [extracellular] + threonine [cytosol]. MAR05470, encoded by SLC7A5 or SLC7A10 or SLC3A2. PMID 14770309, 14770310. MetaNetX MNXR104841. Closed in the default model.
- glycine [extracellular] + methionine [cytosol] + Na+ [extracellular] → glycine [cytosol] + methionine [extracellular] + Na+ [cytosol]. MAR05590, encoded by SLC7A6 or SLC7A5. PMID 14770309, 14770310. MetaNetX MNXR105617.
- glycine [cytosol] + Na+ [extracellular] + serine [extracellular] → glycine [extracellular] + Na+ [cytosol] + serine [cytosol]. MAR05632, encoded by SLC7A6 or SLC7A5. PMID 14770309, 14770310. MetaNetX MNXR105649.
- glycine [extracellular] + Na+ [extracellular] + tryptophan [cytosol] → glycine [cytosol] + Na+ [cytosol] + tryptophan [extracellular]. MAR05591, encoded by SLC7A6 or SLC7A5. PMID 14770309, 14770310. MetaNetX MNXR105618.
- glycine [cytosol] + methionine [extracellular] + Na+ [extracellular] → glycine [extracellular] + methionine [cytosol] + Na+ [cytosol]. MAR05647, encoded by SLC7A6 or SLC7A5. PMID 14770309, 14770310. MetaNetX MNXR105659.
- glycine [extracellular] + Na+ [extracellular] + phenylalanine [cytosol] → glycine [cytosol] + Na+ [cytosol] + phenylalanine [extracellular]. MAR05592, encoded by SLC7A6 or SLC7A5. PMID 14770309, 14770310. MetaNetX MNXR105619.
- glycine [cytosol] + Na+ [extracellular] + tryptophan [extracellular] → glycine [extracellular] + Na+ [cytosol] + tryptophan [cytosol]. MAR05662, encoded by SLC7A6 or SLC7A5. PMID 14770309, 14770310. MetaNetX MNXR105674.
- glycine [extracellular] + Na+ [extracellular] + tyrosine [cytosol] → glycine [cytosol] + Na+ [cytosol] + tyrosine [extracellular]. MAR05593, encoded by SLC7A6 or SLC7A5. PMID 14770309, 14770310. MetaNetX MNXR105620.
- glycine [cytosol] + Na+ [extracellular] + phenylalanine [extracellular] → glycine [extracellular] + Na+ [cytosol] + phenylalanine [cytosol]. MAR05677, encoded by SLC7A6. PMID 14770309, 14770310. MetaNetX MNXR105689. Closed in the default model.
- glycine [extracellular] + leucine [cytosol] + Na+ [extracellular] → glycine [cytosol] + leucine [extracellular] + Na+ [cytosol]. MAR05595, encoded by SLC7A6 or SLC7A5. PMID 14770309, 14770310. MetaNetX MNXR105622.
- glycine [cytosol] + Na+ [extracellular] + tyrosine [extracellular] → glycine [extracellular] + Na+ [cytosol] + tyrosine [cytosol]. MAR05692, encoded by SLC7A6. PMID 14770309, 14770310. MetaNetX MNXR105704. Closed in the default model.
- glycine [extracellular] + Na+ [extracellular] + proline [cytosol] → glycine [cytosol] + Na+ [cytosol] + proline [extracellular]. MAR05596, encoded by SLC7A6 or SLC7A5. PMID 14770309, 14770310. MetaNetX MNXR105623.
- glycine [cytosol] + leucine [extracellular] + Na+ [extracellular] → glycine [extracellular] + leucine [cytosol] + Na+ [cytosol]. MAR05722, encoded by SLC7A6. PMID 14770309, 14770310. MetaNetX MNXR105729. Closed in the default model.
- glycine [extracellular] + Na+ [extracellular] + valine [cytosol] → glycine [cytosol] + Na+ [cytosol] + valine [extracellular]. MAR05598, encoded by SLC7A6 or SLC7A5. PMID 14770309, 14770310. MetaNetX MNXR105625.
- glycine [cytosol] + Na+ [extracellular] + proline [extracellular] → glycine [extracellular] + Na+ [cytosol] + proline [cytosol]. MAR05737, encoded by SLC7A6. PMID 14770309, 14770310. MetaNetX MNXR105744. Closed in the default model.
- glycine [extracellular] + Na+ [extracellular] + threonine [cytosol] → glycine [cytosol] + Na+ [cytosol] + threonine [extracellular]. MAR05599, encoded by SLC7A6 or SLC7A5. PMID 14770309, 14770310. MetaNetX MNXR105626.
- glycine [cytosol] + Na+ [extracellular] + valine [extracellular] → glycine [extracellular] + Na+ [cytosol] + valine [cytosol]. MAR05767, encoded by SLC7A6. PMID 14770309, 14770310. MetaNetX MNXR105769. Closed in the default model.
- glycine [extracellular] + homoserine [cytosol] + Na+ [extracellular] → glycine [cytosol] + homoserine [extracellular] + Na+ [cytosol]. MAR05600, encoded by SLC7A6 or SLC7A5. PMID 14770309, 14770310. MetaNetX MNXR105627.
- glycine [cytosol] + Na+ [extracellular] + threonine [extracellular] → glycine [extracellular] + Na+ [cytosol] + threonine [cytosol]. MAR05782, encoded by SLC7A6. PMID 14770309, 14770310. MetaNetX MNXR105784. Closed in the default model.
- glycine [extracellular] + isoleucine [cytosol] + Na+ [extracellular] → glycine [cytosol] + isoleucine [extracellular] + Na+ [cytosol]. MAR05601, encoded by SLC7A6 or SLC7A5. PMID 14770309, 14770310. MetaNetX MNXR105628.
- glycine [cytosol] + homoserine [extracellular] + Na+ [extracellular] → glycine [extracellular] + homoserine [cytosol] + Na+ [cytosol]. MAR05797, encoded by SLC7A6. PMID 14770309, 14770310. MetaNetX MNXR105794. Closed in the default model.
- glycine [extracellular] + lysine [cytosol] + Na+ [extracellular] → glycine [cytosol] + lysine [extracellular] + Na+ [cytosol]. MAR05827, encoded by SLC7A6. PMID 14770309, 14770310. MetaNetX MNXR105824. Closed in the default model.
- glycine [cytosol] + isoleucine [extracellular] + Na+ [extracellular] → glycine [extracellular] + isoleucine [cytosol] + Na+ [cytosol]. MAR05812, encoded by SLC7A6. PMID 14770309, 14770310. MetaNetX MNXR105809. Closed in the default model.
- glycine [extracellular] + Na+ [extracellular] + ornithine [cytosol] → glycine [cytosol] + Na+ [cytosol] + ornithine [extracellular]. MAR05829, encoded by SLC7A6. PMID 14770309, 14770310. MetaNetX MNXR105826. Closed in the default model.
- glycine [cytosol] + lysine [extracellular] → glycine [extracellular] + lysine [cytosol]. MAR05907, encoded by SLC7A9 and SLC7A6 and SLC3A1. PMID 14770309, 14770310. MetaNetX MNXR105903. Closed in the default model.
- glycine [extracellular] + histidine [cytosol] + Na+ [extracellular] → glycine [cytosol] + histidine [extracellular] + Na+ [cytosol]. MAR05830, encoded by SLC7A6. PMID 14770309, 14770310. MetaNetX MNXR105827. Closed in the default model.
- glycine [cytosol] + ornithine [extracellular] → glycine [extracellular] + ornithine [cytosol]. MAR05939, encoded by SLC7A9 and SLC7A6 and SLC3A1. PMID 14770309, 14770310. MetaNetX MNXR105935. Closed in the default model.
- glycine [extracellular] + H+ [extracellular] → glycine [cytosol] + H+ [cytosol]. MAR06371, encoded by SLC36A1 or SLC36A4 or SLC36A3 or SLC36A2. PMID 12748860. Rhea 28901, 28899; MetaNetX MNXR100368. Closed in the default model.
- D-alanine [cytosol] + glycine [extracellular] ⇌ D-alanine [extracellular] + glycine [cytosol]. MAR07644, encoded by SLC7A10 and SLC3A2. MetaNetX MNXR95686.
- D-alanine [cytosol] + glutamine [extracellular] ⇌ D-alanine [extracellular] + glutamine [cytosol]. MAR07643, encoded by SLC7A10 and SLC3A2. MetaNetX MNXR95685.
- D-alanine [extracellular] + H+ [extracellular] → D-alanine [cytosol] + H+ [cytosol]. MAR07645, encoded by SLC36A1. Rhea 28905, 28903; MetaNetX MNXR97135. Closed in the default model.
- D-alanine [cytosol] → D-alanine [peroxisome]. MAR07646, encoded by SLC36A1. MetaNetX MNXR95702. Closed in the default model.
- D-alanine [extracellular] → D-alanine [cytosol]. MAR09190, encoded by SLC7A10 and SLC3A2.
- glutamine [cytosol] + leucine [extracellular] + Na+ [extracellular] → glutamine [extracellular] + leucine [cytosol] + Na+ [cytosol]. MAR05724, encoded by SLC7A6. PMID 14770309, 14770310. MetaNetX MNXR105731. Closed in the default model.
- glutamine [extracellular] + leucine [cytosol] + Na+ [extracellular] → glutamine [cytosol] + leucine [extracellular] + Na+ [cytosol]. MAR05625, encoded by SLC7A6 or SLC7A5. PMID 14770309, 14770310. MetaNetX MNXR105644.
- glutamine [cytosol] + Na+ [extracellular] + proline [extracellular] → glutamine [extracellular] + Na+ [cytosol] + proline [cytosol]. MAR05739, encoded by SLC7A6. PMID 14770309, 14770310. MetaNetX MNXR105746. Closed in the default model.
- glutamine [extracellular] + Na+ [extracellular] + proline [cytosol] → glutamine [cytosol] + Na+ [cytosol] + proline [extracellular]. MAR05626, encoded by SLC7A6 or SLC7A5. PMID 14770309, 14770310. MetaNetX MNXR105645.
- glutamine [cytosol] + Na+ [extracellular] + valine [extracellular] → glutamine [extracellular] + Na+ [cytosol] + valine [cytosol]. MAR05769, encoded by SLC7A6. PMID 14770309, 14770310. MetaNetX MNXR105771. Closed in the default model.
- glutamine [extracellular] + Na+ [extracellular] + valine [cytosol] → glutamine [cytosol] + Na+ [cytosol] + valine [extracellular]. MAR05628, encoded by SLC7A6 or SLC7A5. PMID 14770309, 14770310. MetaNetX MNXR105646.
- glutamine [cytosol] + Na+ [extracellular] + threonine [extracellular] → glutamine [extracellular] + Na+ [cytosol] + threonine [cytosol]. MAR05784, encoded by SLC7A6 or SLC1A5. PMID 14770309, 14770310. MetaNetX MNXR104839.
- glutamine [extracellular] + Na+ [extracellular] + threonine [cytosol] → glutamine [cytosol] + Na+ [cytosol] + threonine [extracellular]. MAR05629, encoded by SLC7A6 or SLC1A5. PMID 14770309, 14770310. MetaNetX MNXR100255.
- glutamine [cytosol] + homoserine [extracellular] + Na+ [extracellular] → glutamine [extracellular] + homoserine [cytosol] + Na+ [cytosol]. MAR05799, encoded by SLC7A6. PMID 14770309, 14770310. MetaNetX MNXR105796. Closed in the default model.
- glutamine [extracellular] + homoserine [cytosol] + Na+ [extracellular] → glutamine [cytosol] + homoserine [extracellular] + Na+ [cytosol]. MAR05630, encoded by SLC7A6 or SLC7A5. PMID 14770309, 14770310. MetaNetX MNXR105647.
- glutamine [cytosol] + isoleucine [extracellular] + Na+ [extracellular] → glutamine [extracellular] + isoleucine [cytosol] + Na+ [cytosol]. MAR05814, encoded by SLC7A6. PMID 14770309, 14770310. MetaNetX MNXR105811. Closed in the default model.
- glutamine [extracellular] + isoleucine [cytosol] + Na+ [extracellular] → glutamine [cytosol] + isoleucine [extracellular] + Na+ [cytosol]. MAR05631, encoded by SLC7A6 or SLC7A5. PMID 14770309, 14770310. MetaNetX MNXR105648.
- glutamine [cytosol] + lysine [extracellular] → glutamine [extracellular] + lysine [cytosol]. MAR05909, encoded by SLC7A9 and SLC7A6 and SLC3A1. PMID 14770309, 14770310. MetaNetX MNXR105905. Closed in the default model.
- glutamine [extracellular] + lysine [cytosol] + Na+ [extracellular] → glutamine [cytosol] + lysine [extracellular] + Na+ [cytosol]. MAR05837, encoded by SLC7A6. PMID 14770309, 14770310. MetaNetX MNXR105834. Closed in the default model.
- glutamine [cytosol] + ornithine [extracellular] → glutamine [extracellular] + ornithine [cytosol]. MAR05941, encoded by SLC7A9 and SLC7A6 and SLC3A1. PMID 14770309, 14770310. MetaNetX MNXR105936. Closed in the default model.
- glutamine [extracellular] + Na+ [extracellular] + ornithine [cytosol] → glutamine [cytosol] + Na+ [cytosol] + ornithine [extracellular]. MAR05839, encoded by SLC7A6. PMID 14770309, 14770310. MetaNetX MNXR105836. Closed in the default model.
- glutamine [cytosol] + histidine [extracellular] → glutamine [extracellular] + histidine [cytosol]. MAR05957, encoded by SLC7A9 and SLC7A6 and SLC3A1. PMID 14770309, 14770310. MetaNetX MNXR105951. Closed in the default model.
- glutamine [extracellular] + histidine [cytosol] + Na+ [extracellular] → glutamine [cytosol] + histidine [extracellular] + Na+ [cytosol]. MAR05840, encoded by SLC7A6. PMID 14770309, 14770310. MetaNetX MNXR105837. Closed in the default model.
- D-serine [cytosol] + glutamine [extracellular] ⇌ D-serine [extracellular] + glutamine [cytosol]. MAR08733, encoded by SLC7A10 and SLC3A2. MetaNetX MNXR104336.
- D-serine [cytosol] + glycine [extracellular] ⇌ D-serine [extracellular] + glycine [cytosol]. MAR08734, encoded by SLC7A10 and SLC3A2. MetaNetX MNXR104337.
- D-serine [extracellular] → D-serine [cytosol]. MAR09191, encoded by SLC7A10 and SLC3A2. Rhea 29457, 29455.
- ATP [cytosol] + 3 glycine [cytosol] + H2O [cytosol] → ADP [cytosol] + 3 glycine [extracellular] + H+ [cytosol] + Pi [cytosol]. MAR07737, encoded by SLC32A1. MetaNetX MNXR100366. Closed in the default model.
- glycine [extracellular] + H+ [cytosol] + Na+ [extracellular] → glycine [cytosol] + H+ [extracellular] + Na+ [cytosol]. MAR09606, encoded by SLC38A5.
- glycine [cytosol] ⇌ glycine [mitochondria]. MAR05124, encoded by SLC25A38. PMID 27476175. MetaNetX MNXR100371.
- glycine [cytosol] ⇌ glycine [peroxisome]. MAR03848, no gene assigned. MetaNetX MNXR100371.
- glycine [lysosome] + H+ [lysosome] ⇌ glycine [cytosol] + H+ [cytosol]. Transport of Glycine   via Proton Symport, Reversible, Lysosomal (EC 2.7.1.31), encoded by SLC36A1. PMID 11390972, 11959859. Rhea 28902, 28899; MetaNetX MNXR100368.
- ATP [cytosol] + glycine [cytosol] + H2O [cytosol] → ADP [cytosol] + glycine [extracellular] + H+ [cytosol] + Pi [cytosol]. Secretion of Glycine  via Secretory Vesicle (ATP Driven), encoded by SLC32A1. PMID 12750892, 15383652. MetaNetX MNXR100366. Closed in the default model.
- chloride [extracellular] + glycine [extracellular] + Na+ [extracellular] → chloride [cytosol] + glycine [cytosol] + Na+ [cytosol]. MAR09616, encoded by SLC6A5 or SLC6A9. Closed in the default model.
- H2O + Glycylsarcosine ⇌ glycine + sarcosine in the cytosol. Hydrolysis of Glycylsarcosine for Uptake, encoded by TPP1. PMID 6746633, 4778946, 7171621, 3293467. MetaNetX MNXR100361.
- H2O + L-Prolinylglycine ⇌ glycine + proline in the cytosol. Hydrolysis of Glycylproline, encoded by PEPD. PMID 15552267. MetaNetX MNXR95829.
- H2O + Glycylproline ⇌ glycine + proline in the cytosol. Hydrolysis of Prolylglycine, encoded by PEPD. PMID 14580160, 2317925, 18340504. MetaNetX MNXR100360.
- proline [cytosol] → proline [extracellular]. MAR05087, encoded by SLC7A2 or SLC7A8 or SLC7A5 or SLC36A1 or SLC7A1 or SLC43A1 or SLC7A7 or SLC7A3 or SLC43A2. PMID 12930836, 16288981, 911815, 10049700, 10574970, 11389679, 11557028, 11564694, 12824232, 14574404. MetaNetX MNXR103211. Closed in the default model.
- Na+ [extracellular] + proline [extracellular] → Na+ [cytosol] + proline [cytosol]. MAR05322, encoded by SLC6A7 or SLC6A15 or SLC38A1 or SLC38A2 or SLC38A4 or SLC6A20. PMID 12845534, 10823827, 11452978, 15632147. MetaNetX MNXR103197. Closed in the default model.
- proline [cytosol] + serine [extracellular] ⇌ proline [extracellular] + serine [cytosol]. MAR05506, encoded by SLC7A5. PMID 14770309, 14770310. MetaNetX MNXR105545.
- methionine [cytosol] + proline [extracellular] ⇌ methionine [extracellular] + proline [cytosol]. MAR05517, encoded by SLC7A5. PMID 14770309, 14770310. MetaNetX MNXR105555.
- methionine [cytosol] + serine [extracellular] ⇌ methionine [extracellular] + serine [cytosol]. MAR05500, encoded by SLC7A5. PMID 14770309, 14770310. MetaNetX MNXR105539.
- methionine [cytosol] + tryptophan [extracellular] ⇌ methionine [extracellular] + tryptophan [cytosol]. MAR05512, encoded by SLC7A5. PMID 14770309, 14770310. MetaNetX MNXR105551.
- methionine [cytosol] + phenylalanine [extracellular] ⇌ methionine [extracellular] + phenylalanine [cytosol]. MAR05513, encoded by SLC7A5. PMID 14770309, 14770310. MetaNetX MNXR105552.
- methionine [cytosol] + tyrosine [extracellular] ⇌ methionine [extracellular] + tyrosine [cytosol]. MAR05514, encoded by SLC7A5. PMID 14770309, 14770310. MetaNetX MNXR105553.
- leucine [cytosol] + methionine [extracellular] ⇌ leucine [extracellular] + methionine [cytosol]. MAR05516, encoded by SLC7A5 and SLC3A2. PMID 14770309, 14770310. MetaNetX MNXR101477.
- leucine [extracellular] + Na+ [extracellular] → leucine [cytosol] + Na+ [cytosol]. MAR05315, encoded by SLC7A2 or SLC6A15 or SLC38A1 or SLC38A2 or SLC38A4 or SLC7A1 or SLC7A3 or SLC3A2 or SLC6A19 or SLC6A14. PMID 12930836, 17322374. MetaNetX MNXR101056. Closed in the default model.
- leucine [cytosol] → leucine [extracellular]. MAR05085, encoded by (SLC7A8 and SLC3A2) or SLC7A2 or SLC7A5 or SLC36A1 or SLC7A1 or SLC43A1 or SLC7A7 or SLC7A3 or SLC43A2. PMID 12930836, 16288981, 911815, 10049700, 10574970, 11389679, 11557028, 11564694, 12824232, 14574404. MetaNetX MNXR101057. Closed in the default model.
- leucine [cytosol] + serine [extracellular] ⇌ leucine [extracellular] + serine [cytosol]. MAR05505, encoded by SLC7A5. PMID 14770309, 14770310. MetaNetX MNXR105544.
- leucine [cytosol] + tryptophan [extracellular] ⇌ leucine [extracellular] + tryptophan [cytosol]. MAR05526, encoded by SLC7A5. PMID 14770309, 14770310. MetaNetX MNXR105564.
- leucine [cytosol] + tyrosine [extracellular] ⇌ leucine [extracellular] + tyrosine [cytosol]. MAR05543, encoded by SLC7A5. PMID 14770309, 14770310. MetaNetX MNXR105574.
- leucine [cytosol] + proline [extracellular] ⇌ leucine [extracellular] + proline [cytosol]. MAR05557, encoded by SLC7A5. PMID 14770309, 14770310. MetaNetX MNXR105588.
- leucine [cytosol] + valine [extracellular] ⇌ leucine [extracellular] + valine [cytosol]. MAR05559, encoded by SLC7A5. PMID 14770309, 14770310. MetaNetX MNXR105184.
- leucine [cytosol] + threonine [extracellular] ⇌ leucine [extracellular] + threonine [cytosol]. MAR05560, encoded by SLC7A5. PMID 14770309, 14770310. MetaNetX MNXR105590.
- homoserine [cytosol] + leucine [extracellular] ⇌ homoserine [extracellular] + leucine [cytosol]. MAR05561, encoded by SLC7A5. PMID 14770309, 14770310. MetaNetX MNXR105591.
- homoserine [cytosol] ⇌ homoserine [extracellular]. MAR05441, encoded by SLC43A1. PMID 12930836, 16288981, 911815, 10049700, 10574970, 11389679, 11557028, 11564694, 12824232, 14574404. MetaNetX MNXR100678.
- homoserine [cytosol] + serine [extracellular] ⇌ homoserine [extracellular] + serine [cytosol]. MAR05510, encoded by SLC7A5. PMID 14770309, 14770310. MetaNetX MNXR105549.